Ubiquinone and other terpenoid-quinone biosynthesis in Escherichia coli O145 H28 str 4865 96
Subsystem of AGORA2 Escherichia coli O145 H28 str 4865 96, a genome-scale metabolic model of Escherichia coli O145 H28 str 4865 96, version 2.01. It holds 28 reactions and 17 genes.

- 2-Octaprenyl-3-methyl-6-methoxy-1,4-benzoquinone + Nicotinamide adenine dinucleotide phosphate - reduced + O2 => Water + Nicotinamide adenine dinucleotide phosphate + 2-Octaprenyl-3-methyl-5-hydroxy-6-methoxy-1,4-benzoquinone in the cytosol. oxidoreductase (EC 1.14.13.-), encoded by 1078035.3.4782_16.peg. MetaNetX MNXR60025.
- S-Adenosyl-L-methionine + 2-Octaprenyl-3-methyl-5-hydroxy-6-methoxy-1,4-benzoquinone <=> S-Adenosyl-L-homocysteine + Ubiquinone-8 in the cytosol. 3-demethylubiquinone-9 3-o-methyltransferase (EC 2.1.1.64), encoded by 1078035.3.2000_11.peg or 1078035.3.2000_11.peg. MetaNetX MNXR85363.
- S-Adenosyl-L-homocysteine + Menaquinol 7 + Nicotinamide adenine dinucleotide phosphate => 2-Demethylmenaquinone 7 + S-Adenosyl-L-methionine + Nicotinamide adenine dinucleotide phosphate - reduced in the cytosol. S-adenosylmethione,2-demthylmenaquinone methyltransferase (menaquinone 7), no gene assigned. MetaNetX MNXR93929.
- 2-Demethylmenaquinone 7 + Carbon dioxide + Nicotinamide adenine dinucleotide - reduced + Diphosphate => 1,4-Dihydroxy-2-naphthoate + all-trans-Heptaprenyl diphosphate + Nicotinamide adenine dinucleotide in the cytosol. 1,4-dihydroxy-2-naphthoate polyprenyltransferase (EC 2.5.1.74), no gene assigned. MetaNetX MNXR79883.
- 1,4-Dihydroxy-2-naphthoate + all-trans-Octaprenyl diphosphate => 2-Demethylmenaquinone 8 + Carbon dioxide + proton + Diphosphate in the cytosol. 1,4-dihydroxy-2-naphthoate octaprenyltransferase, encoded by 1078035.3.1345.peg.
- 2-Demethylmenaquinone 8 + S-Adenosyl-L-methionine <=> S-Adenosyl-L-homocysteine + proton + Menaquinone 8 in the cytosol. S-adenosylmethione:2-demthylmenaquinone methyltransferase (menaquinone 8), encoded by 1078035.3.1398.peg. MetaNetX MNXR68360.
- 1,4-Dihydroxy-2-naphthoate + proton + all-trans-Octaprenyl diphosphate => 2-Demethylmenaquinol 8 + Carbon dioxide + Diphosphate in the cytosol. 1,4-dihydroxy-2-naphthoate octaprenyltransferase (EC 2.5.1.74), no gene assigned. MetaNetX MNXR55224.
- 2-Demethylmenaquinol 8 + S-Adenosyl-L-methionine => S-Adenosyl-L-homocysteine + proton + Menaquinol 8 in the cytosol. S-adenosylmethione:2-demthylmenaquinole methyltransferase (menaquinone 8) (EC 2.1.1.163), no gene assigned. MetaNetX MNXR710.
- 2-Octaprenyl-3-methyl-5-hydroxy-6-methoxy-1,4-benzoquinol + S-Adenosyl-L-methionine => S-Adenosyl-L-homocysteine + proton + Ubiquinol-8 in the cytosol. 3-Dimethylubiquinonol 3-methyltransferase (EC 2.1.1.64), no gene assigned. MetaNetX MNXR1632.
- 2-Octaprenyl-6-hydroxyphenol + S-Adenosyl-L-methionine => 2-Octaprenyl-6-methoxyphenol + S-Adenosyl-L-homocysteine + proton in the cytosol. 2-octaprenyl-6-hydroxyphenol methylase (EC 2.1.1.222, 2.1.1.64), encoded by 1078035.3.2000_11.peg or 1078035.3.2000_11.peg. MetaNetX MNXR3953.
- 2-Octaprenyl-6-methoxyphenol + O2 => 2-Octaprenyl-6-methoxy-1,4-benzoquinone + Water in the cytosol. 2-octaprenyl-6-methoxyphenol hydroxylase (EC 1.14.13.-), encoded by 1078035.3.3092.peg. MetaNetX MNXR80794.
- 2-Octaprenyl-6-methoxyphenol + 2 ATP + 3 Water + Nicotinamide adenine dinucleotide => 2-Octaprenyl-6-methoxy-1,4-benzoquinol + 2 ADP + 3 proton + Nicotinamide adenine dinucleotide - reduced + 2 hydrogenphosphate in the cytosol. 2-octaprenyl-6-methoxyphenol hydroxylase (anaerobic) (EC 1.14.13.-), no gene assigned.
- 2-Octaprenyl-6-methoxy-1,4-benzoquinol + S-Adenosyl-L-methionine => 2-Octaprenyl-3-methyl-6-methoxy- 1,4-benzoquinol + S-Adenosyl-L-homocysteine + proton in the cytosol. 2-Octaprenyl-6-methoxy-benzoquinol methylase (EC 2.1.1.201), no gene assigned. MetaNetX MNXR69584.
- 2-Octaprenyl-3-methyl-6-methoxy- 1,4-benzoquinol + 2 ATP + 3 Water + Nicotinamide adenine dinucleotide => 2-Octaprenyl-3-methyl-5-hydroxy-6-methoxy-1,4-benzoquinol + 2 ADP + 3 proton + Nicotinamide adenine dinucleotide - reduced + 2 hydrogenphosphate in the cytosol. 2-Octaprenyl-3-methyl-6-methoxy-1,4-benzoquinol hydroxylase (anaerobic) (EC 1.14.13.-), no gene assigned. MetaNetX MNXR69587.
- chorismate => 4-hydroxybenzoate + Pyruvate in the cytosol. Chorismate pyruvate lyase (EC 4.1.3.40), encoded by 1078035.3.897_1.peg. MetaNetX MNXR1161.
- 4-hydroxybenzoate + all-trans-Octaprenyl diphosphate => 3-Octaprenyl-4-hydroxybenzoate + Diphosphate in the cytosol. Hydroxybenzoate octaprenyltransferase (EC 2.5.1.39), encoded by 1078035.3.896_4.peg. MetaNetX MNXR55621.
- 3-Octaprenyl-4-hydroxybenzoate + proton => 2-Octaprenylphenol + Carbon dioxide in the cytosol. Octaprenyl-hydroxybenzoate decarboxylase (EC 4.1.1.-), encoded by 1078035.3.1406_6.peg. MetaNetX MNXR3978.
- 2-Octaprenylphenol + proton + Nicotinamide adenine dinucleotide phosphate - reduced + O2 => 2-Octaprenyl-6-hydroxyphenol + Water + Nicotinamide adenine dinucleotide phosphate in the cytosol. R04987 (EC 1.14.13.-), encoded by 1078035.3.3091.peg. MetaNetX MNXR15867.
- 2-Octaprenylphenol + 2 ATP + 3 Water + Nicotinamide adenine dinucleotide => 2-Octaprenyl-6-hydroxyphenol + 2 ADP + 3 proton + Nicotinamide adenine dinucleotide - reduced + 2 hydrogenphosphate in the cytosol. 2-Octaprenylphenol hydroxylase (anaerobic), no gene assigned. MetaNetX MNXR3981.
- 2-Oxoglutarate + proton + Isochorismate <=> 2-Succinyl-6-hydroxy-2,4-cyclohexadiene-1-carboxylate + Carbon dioxide + Pyruvate in the cytosol. 2 succinyl 6 hydroxy 2 4 cyclohexadiene 1 carboxylate synthase (EC 4.2.99.20, 2.2.1.9), no gene assigned. MetaNetX MNXR27537.
- 2-Succinyl-6-hydroxy-2,4-cyclohexadiene-1-carboxylate => Water + o-Succinylbenzoate in the cytosol. O-succinylbenzoate-CoA synthase (EC 4.2.1.-), encoded by 1078035.3.1967.peg. MetaNetX MNXR4945.
- ATP + Coenzyme A + o-Succinylbenzoate => AMP + Diphosphate + O-Succinylbenzoyl-CoA in the cytosol. o-succinylbenzoate-CoA ligase (EC 6.2.1.26), encoded by 1078035.3.1968.peg. MetaNetX MNXR4944.
- proton + O-Succinylbenzoyl-CoA => 1,4-Dihydroxy-2-naphthoyl-CoA + Water in the cytosol. 1,4-dihydroxy-2-naphthoyl-CoA synthase, encoded by DC23_RS17345.
- 1,4-Dihydroxy-2-naphthoyl-CoA + Water => Coenzyme A + 1,4-Dihydroxy-2-naphthoate + proton in the cytosol. 1,4-dihydroxy-2-naphthoyl-CoA hydrolase, encoded by 1078035.3.1604.peg.
- O-Succinylbenzoyl-CoA => Coenzyme A + 1,4-Dihydroxy-2-naphthoate in the cytosol. naphthoate synthase (EC 4.1.3.36), encoded by 1078035.3.1966.peg. MetaNetX MNXR3857.
- chorismate <=> Isochorismate in the cytosol. isochorismate synthase (EC 5.4.99.6), encoded by 1078035.3.1963.peg. MetaNetX MNXR3070.
- 2-Oxoglutarate + proton + Isochorismate => 2-Succinyl-5-enolpyruvyl-6-hydroxy-3-cyclohexene-1-carboxylate + Carbon dioxide in the cytosol. 2-succinyl-5-enolpyruvyl-6-hydroxy-3-cyclohexene-1-carboxylic-acid synthase (EC 2.2.1.9), encoded by 1078035.3.1964.peg. MetaNetX MNXR57284.
- 2-Succinyl-5-enolpyruvyl-6-hydroxy-3-cyclohexene-1-carboxylate => 2-Succinyl-6-hydroxy-2,4-cyclohexadiene-1-carboxylate + Pyruvate in the cytosol. 2-succinyl-6-hydroxy-2,4-cyclohexadiene-1-carboxylate synthase (EC 4.2.99.20), encoded by 1078035.3.1965.peg. MetaNetX MNXR57288.

Genes: 1078035.3.4782_16.peg, 1078035.3.3092.peg, 1078035.3.1398.peg, 1078035.3.897_1.peg, 1078035.3.1345.peg, DC23_RS17345, 1078035.3.2000_11.peg, 1078035.3.896_4.peg, 1078035.3.1963.peg, 1078035.3.1604.peg, 1078035.3.3091.peg, 1078035.3.1966.peg, 1078035.3.1406_6.peg, 1078035.3.1964.peg, 1078035.3.1965.peg, 1078035.3.1968.peg, 1078035.3.1967.peg